1196176.3 (emmamglass/PATHGENN): genome-scale metabolic model of Listeria monocytogenes serotype 1/2a str. 88-0478
File 1196176.3.sbml in the GitHub repository emmamglass/PATHGENN.

The model has 1171 reactions, 1226 metabolites and 1098 genes. Metabolites by compartment: cytosol 1176, extracellular 50.
The model file names no subsystems; reactions are grouped by the subsystem or pathway that their identifiers have in BiGG, VMH, KEGG or MetaCyc, so a group may be only a fragment of its pathway.

Subsystems (reactions, genes):
- Reactions with no subsystem: 99, 149
- Purine metabolism: 74, 88
- Pyrimidine metabolism: 64, 55
- Exchange and demand reactions: 51, 0
- Porphyrin and chlorophyll metabolism: 48, 52
- Transport: 41, 0
- Fatty acid biosynthesis: 39, 18
- Glycolysis / Gluconeogenesis: 31, 68
- Arginine and proline metabolism: 28, 39
- Cysteine and methionine metabolism: 27, 34
- Glycine, serine and threonine metabolism: 23, 33
- Metabolism of xenobiotics by cytochrome P450: 21, 4
- Ubiquinone and other terpenoid-quinone biosynthesis: 20, 22
- Phenylalanine, tyrosine and tryptophan biosynthesis: 19, 29
- Alanine, aspartate and glutamate metabolism: 19, 29
- Pentose phosphate pathway: 19, 48
- Fructose and mannose metabolism: 17, 66
- Nicotinate and nicotinamide metabolism: 17, 23
- Valine, leucine and isoleucine biosynthesis: 17, 11
- Glycerophospholipid metabolism: 16, 20
- Starch and sucrose metabolism: 16, 32
- Phenylalanine metabolism: 16, 20
- Terpenoid backbone biosynthesis: 15, 20
- One carbon pool by folate: 15, 14
- Folate biosynthesis: 14, 11
- Pantothenate and CoA biosynthesis: 14, 13
- Valine, leucine and isoleucine degradation: 14, 11
- Amino sugar and nucleotide sugar metabolism: 13, 20
- Pyruvate metabolism: 13, 26
- Vitamin B6 metabolism: 12, 10
- Propanoate metabolism: 12, 26
- Lysine biosynthesis: 12, 19
- Histidine metabolism: 11, 13
- Inositol phosphate metabolism: 11, 15
- Thiamine metabolism: 10, 12
- Galactose metabolism: 10, 38
- Chlorocyclohexane and chlorobenzene degradation: 9, 6
- Fatty acid elongation: 9, 3
- Glutathione metabolism: 8, 7
- Selenocompound metabolism: 8, 25
- Benzoate degradation: 8, 11
- Pentose and glucuronate interconversions: 8, 10
- Glycerolipid metabolism: 8, 18
- Peptidoglycan biosynthesis: 8, 10
- Citrate cycle (TCA cycle): 8, 8
- Streptomycin biosynthesis: 7, 20
- Glyoxylate and dicarboxylate metabolism: 7, 16
- Methane metabolism: 7, 11
- Aminobenzoate degradation: 6, 10
- Tryptophan metabolism: 6, 7
- beta-Alanine metabolism: 6, 7
- Limonene and pinene degradation: 6, 5
- Glucosinolate biosynthesis: 6, 1
- Drug metabolism - other enzymes: 5, 10
- Riboflavin metabolism: 5, 18
- Sulfur metabolism: 5, 6
- Xylene degradation: 4, 3
- Taurine and hypotaurine metabolism: 4, 9
- Butanoate metabolism: 4, 6
- D-Alanine metabolism: 4, 7
- Primary bile acid biosynthesis: 4, 2
- Drug metabolism - cytochrome P450: 4, 3
- Nitrogen metabolism: 4, 7
- Steroid hormone biosynthesis: 3, 2
- Styrene degradation: 3, 6
- Fatty Acid Degradation: 3, 5
- Tyrosine metabolism: 3, 4
- Biotin metabolism: 3, 3
- D-Glutamine and D-glutamate metabolism: 3, 3
- Butirosin and neomycin biosynthesis: 3, 5
- Nitrotoluene degradation: 3, 1
- Monoterpenoid biosynthesis: 3, 1
- Ether lipid metabolism: 2, 2
- Cyanoamino acid metabolism: 2, 5
- Phenylpropanoid biosynthesis: 2, 6
- Biosynthesis of ansamycins: 2, 7
- Carbon fixation in photosynthetic organisms: 2, 9
- molybdenum cofactor biosynthesis: 2, 7
- Aminoacyl-tRNA biosynthesis: 2, 3
- Dioxin degradation: 2, 1
- Chloroalkane and chloroalkene degradation: 2, 4
- Naphthalene degradation: 2, 3
- Caprolactam degradation: 2, 4
- Lipoic acid metabolism: 2, 3
- Lysine degradation: 2, 2
- Steroid biosynthesis: 2, 1
- Arachidonic acid metabolism: 2, 1
- Fluorobenzoate degradation: 2, 2
- Toluene degradation: 2, 2
- Lipopolysaccharide biosynthesis: 2, 2
- D-Arginine and D-ornithine metabolism: 2, 1
- glycerol degradation V: 1, 12
- Polyketide sugar unit biosynthesis: 1, 1
- pyruvate fermentation to acetate and lactate I: 1, 5
- Ascorbate and aldarate metabolism: 1, 11
- Biosynthesis of siderophore group nonribosomal peptides: 1, 1
- DDT degradation: 1, 1
- Isoflavonoid biosynthesis: 1, 1
- citrate lyase activation: 1, 1
- Retinol metabolism: 1, 2
- Phosphonate and phosphinate metabolism: 1, 1
- superpathway of cytosolic glycolysis (plants), pyruvate dehydrogenase and TCA cycle: 1, 2
- Penicillin and cephalosporin biosynthesis: 1, 1
- Biosynthesis of unsaturated fatty acids: 1, 5
- unsaturated, even numbered fatty acid beta-oxidation: 1, 1
- base-degraded thiamine salvage: 1, 1
- beta-alanine biosynthesis II: 1, 2
- trehalose degradation I (low osmolarity): 1, 2
- Steroid degradation: 1, 1
- Synthesis and degradation of ketone bodies: 1, 1
- cyanate degradation: 1, 3
- N-Glycan biosynthesis: 1, 1
- superpathway of seleno-compound metabolism: 1, 1
- enterobacterial common antigen biosynthesis: 1, 2
- Sphingolipid metabolism: 1, 1
- Carbon fixation pathways in prokaryotes: 1, 1
- Glycosphingolipid biosynthesis - ganglio series: 1, 1
- superpathway of (Kdo)2-lipid A biosynthesis: 1, 1
- superpathway of fatty acid biosynthesis initiation (E. coli): 1, 0
- assimilatory sulfate reduction II: 1, 0
- L-lysine biosynthesis I: 1, 0
- Bisphenol degradation: 1, 0
- L-methionine biosynthesis IV (archaea): 1, 0
- poly(ribitol phosphate) wall teichoic acid biosynthesis I (B. subtilis): 1, 0
- nitrate reduction I (denitrification): 1, 0
- iron reduction and absorption: 1, 0
- 4-aminophenol degradation: 1, 0
- nitrite-dependent anaerobic methane oxidation: 1, 0
- rubber biosynthesis: 1, 0
- hydrogen production I: 1, 0
- C4 photosynthetic carbon assimilation cycle, NAD-ME type: 1, 0

Biomass reaction Biomass Reaction: 0.4 Protein biosynthesis + 0.15 RNA transcription + 0.05 DNA replication + 0.05 Lipid + 0.2 Cell Wall polymer + 0.2 Cofactor Pool + 20 H2O + 20 ATP => Biomass + 20 ADP + 20 Phosphate